AGORA2 Akkermansia sp KLE1798: Propanoate metabolism
Organism: Akkermansia sp KLE1798
6 reactions and 5 genes.

- Acetoacetate + ATP + CoA → Acetoacetyl-CoA + AMP + Diphosphate in the cytosol. Acetoacetyl Coenzyme A:Acetate Coa-Transferase (EC 6.2.1.16), encoded by (HMPREF3039_RS02390 or HMPREF3039_RS09850) and unknown gene. Rhea 16120; KEGG R01357; MetaNetX MNXR95136.
- Succinyl-CoA ⇌ (R)-methylmalonyl-CoA(5-) in the cytosol. Methylmalonyl-CoA mutase (EC 5.4.99.2), encoded by HMPREF3039_RS11300. MetaNetX MNXR3604.
- (R)-methylmalonyl-CoA(5-) ⇌ (S)-methylmalonyl-CoA(5-) in the cytosol. methylmalonyl-CoA epimerase (EC 5.1.99.1), encoded by HMPREF3039_RS03800. MetaNetX MNXR83385.
- 2-Oxobutanoate + CoA → Formate + Propanoyl-CoA in the cytosol. 2-Oxobutanoate formate lyase (EC 2.3.1.54), encoded by HMPREF3039_RS06035. MetaNetX MNXR3938.
- phosphate + Propanoyl-CoA → CoA + Propanoyl phosphate in the cytosol. Phosphate acetyltransferase (EC 2.3.1.8), no gene assigned. MetaNetX MNXR4501.
- ADP + Propanoyl phosphate ⇌ ATP + Propionate in the cytosol. Propionate kinase (EC 2.7.2.1), no gene assigned. MetaNetX MNXR4375.

Genes: HMPREF3039_RS02390, HMPREF3039_RS09850, HMPREF3039_RS03800, HMPREF3039_RS11300, HMPREF3039_RS06035